Valine, leucine, and isoleucine metabolism in Cutibacterium granulosum DSM 20700
Subsystem of EMBL GEMs Cutibacterium granulosum DSM 20700, a genome-scale metabolic model of Cutibacterium granulosum DSM 20700. It holds 7 reactions and 2 genes.
The model file names no subsystems; reactions are grouped by the subsystem or pathway that their identifiers have in BiGG, VMH, KEGG or MetaCyc, so a group may be only a fragment of its pathway.

reaction | equation | compartment | EC | gene rule | PMID
ACHBS: 2-aceto-2-hydroxybutanoate synthase | 2-Oxobutanoate + H+ + Pyruvate → (S)-2-Aceto-2-hydroxybutanoate + CO2 | cytosol | 2.2.1.6 | - | -
KARA2: Ketol-acid reductoisomerase (2-Acetolactate) | (S)-2-Aceto-2-hydroxybutanoate + H+ + Nicotinamide adenine dinucleotide phosphate - reduced ⇌ (R)-2,3-Dihydroxy-3-methylpentanoate + Nicotinamide adenine dinucleotide phosphate | cytosol | 1.1.1.86 | WP_021103508.1 | -
DHAD2: Dihydroxy-acid dehydratase (2,3-dihydroxy-3-methylpentanoate) | (R)-2,3-Dihydroxy-3-methylpentanoate → (S)-3-Methyl-2-oxopentanoate + H2O | cytosol | 4.2.1.9 | - | -
ILETA: Isoleucine transaminase | 2-Oxoglutarate + L-Isoleucine ⇌ (S)-3-Methyl-2-oxopentanoate + L-Glutamate | cytosol | 2.6.1.42 | WP_036957886.1 | -
LEUTA: Leucine transaminase | 2-Oxoglutarate + L-Leucine ⇌ 4-Methyl-2-oxopentanoate + L-Glutamate | cytosol | 2.6.1.67 | WP_036957886.1 | -
VALTA: Valine transaminase | 2-Oxoglutarate + L-Valine ⇌ 3-Methyl-2-oxobutanoate + L-Glutamate | cytosol | 2.6.1.6 | WP_036957886.1 | -
KARA1: Ketol-acid reductoisomerase (2,3-dihydroxy-3-methylbutanoate) | (R)-2,3-Dihydroxy-3-methylbutanoate + Nicotinamide adenine dinucleotide phosphate ⇌ (S)-2-Acetolactate + H+ + Nicotinamide adenine dinucleotide phosphate - reduced | cytosol | 1.1.1.86 | WP_021103508.1 | -

Genes: WP_036957886.1, WP_021103508.1